Fatty acid synthesis in an organism or community that the file does not name
Subsystem of NT5011 (franciscozorrilla/melanie_screen_GEMs), a genome-scale metabolic model of an organism or community that the file does not name. It holds 13 reactions and 6 genes.
The model file names no subsystems; reactions are grouped by the subsystem or pathway that their identifiers have in BiGG, VMH, KEGG or MetaCyc, so a group may be only a fragment of its pathway.

1. Fatty acid biosynthesis (n-C10:0) (C100SN)
   Acetoacetyl-ACP + 11 H+ + 3 Malonyl-[acyl-carrier protein] + 8 NADPH -> 3 Acyl carrier protein + 3 CO2 + Decanoyl-ACP (n-C10:0ACP) + 4 H2O + 8 NADP+  (cytosol)
   Genes: NZ_LR027880_1_3559

2. Fatty acid biosynthesis (n-C12:0) (FASC120ACP)
   Decanoyl-ACP (n-C10:0ACP) + 3 H+ + Malonyl-[acyl-carrier protein] + 2 NADPH -> Acyl carrier protein + CO2 + Dodecanoyl-ACP (n-C12:0ACP) + H2O + 2 NADP+  (cytosol)
   Genes: NZ_LR027880_1_3559

3. Fatty acid biosynthesis (n-C14:0) (FASC140ACP)
   Dodecanoyl-ACP (n-C12:0ACP) + 3 H+ + Malonyl-[acyl-carrier protein] + 2 NADPH -> Acyl carrier protein + CO2 + H2O + Myristoyl-ACP (n-C14:0ACP) + 2 NADP+  (cytosol)
   Genes: NZ_LR027880_1_3559

4. Fatty acid biosynthesis (n-C16:0) (FASC160ACP)
   3 H+ + Malonyl-[acyl-carrier protein] + Myristoyl-ACP (n-C14:0ACP) + 2 NADPH -> Acyl carrier protein + CO2 + H2O + 2 NADP+ + Palmitoyl-ACP (n-C16:0ACP)  (cytosol)
   Genes: NZ_LR027880_1_3559

5. Fatty acid biosynthesis (n-C18:0) (FASC180ACP)
   3 H+ + Malonyl-[acyl-carrier protein] + 2 NADPH + Palmitoyl-ACP (n-C16:0ACP) -> Acyl carrier protein + CO2 + H2O + 2 NADP+ + Octadecanoyl-ACP (n-C18:0ACP)  (cytosol)
   Genes: NZ_LR027880_1_3559

6. Fatty acid biosynthesis (n-C18:1) (FASC181ACP)
   2 H+ + Malonyl-[acyl-carrier protein] + NADPH + Palmitoyl-ACP (n-C16:0ACP) -> Acyl carrier protein + CO2 + H2O + NADP+ + Cis-octadec-11-enoyl-[acyl-carrier protein] (n-C18:1)  (cytosol)
   Genes: NZ_LR027880_1_3559

7. KAS HP2 (KAS_HP2)
   2 H+ + Malonyl-[acyl-carrier protein] + NADPH + Palmitoyl-ACP (n-C16:0ACP) -> (R)-3-Hydroxyoctadecanoyl-[acyl-carrier protein] + Acyl carrier protein + CO2 + NADP+  (cytosol)
   Genes: NZ_LR027880_1_3559

8. Fatty acid biosynthesis (n-C16:1) (FASC161ACP)
   2 H+ + Malonyl-[acyl-carrier protein] + Myristoyl-ACP (n-C14:0ACP) + NADPH -> Acyl carrier protein + CO2 + H2O + Cis-hexadec-9-enoyl-[acyl-carrier protein] (n-C16:1) + NADP+  (cytosol)
   Genes: NZ_LR027880_1_3559

9. KAS HP (KAS_HP)
   2 H+ + Malonyl-[acyl-carrier protein] + Myristoyl-ACP (n-C14:0ACP) + NADPH -> R-3-hydroxypalmitoyl-[acyl-carrier protein] + Acyl carrier protein + CO2 + NADP+  (cytosol)
   Genes: NZ_LR027880_1_3559

10. Fatty acid biosynthesis (n-C14:1) (FASC141ACP)
   Dodecanoyl-ACP (n-C12:0ACP) + 2 H+ + Malonyl-[acyl-carrier protein] + NADPH -> Acyl carrier protein + CO2 + H2O + NADP+ + Cis-tetradec-7-enoyl-[acyl-carrier protein] (n-C14:1)  (cytosol)
   Genes: NZ_LR027880_1_3559

11. B-ketoacyl synthetase (octadecanoate) (KAS13), EC 2.3.1.41
   Acetyl-CoA + 23 H+ + 8 Malonyl-CoA + 16 NADPH -> 8 CO2 + 9 CoA + 7 H2O + 16 NADP+ + Octadecanoate (n-C18:0)  (cytosol)
   Genes: (NZ_LR027880_1_311 and NZ_LR027880_1_312 and NZ_LR027880_1_313 and NZ_LR027880_1_314) or (NZ_LR027880_1_311 and NZ_LR027880_1_312 and NZ_LR027880_1_313 and NZ_LR027880_1_316)

12. B-ketoacyl synthetase (n-C18:1) (KAS17)
   Acetyl-CoA + 22 H+ + 8 Malonyl-CoA + 15 NADPH -> 8 CO2 + 9 CoA + 7 H2O + 15 NADP+ + Octadecenoate (n-C18:1)  (cytosol)
   Genes: (NZ_LR027880_1_311 and NZ_LR027880_1_312 and NZ_LR027880_1_313 and NZ_LR027880_1_314) or (NZ_LR027880_1_311 and NZ_LR027880_1_312 and NZ_LR027880_1_313 and NZ_LR027880_1_316)

13. B-ketoacyl synthetase (n-C16:1) (KAS7)
   Acetyl-CoA + 19 H+ + 7 Malonyl-CoA + 13 NADPH -> 7 CO2 + 8 CoA + 6 H2O + Hexadecenoate (n-C16:1) + 13 NADP+  (cytosol)
   Genes: (NZ_LR027880_1_311 and NZ_LR027880_1_312 and NZ_LR027880_1_313 and NZ_LR027880_1_314) or (NZ_LR027880_1_311 and NZ_LR027880_1_312 and NZ_LR027880_1_313 and NZ_LR027880_1_316)